One subsystem of 793_or_mb1_mdr_rdr_dp_mb2_lib_bz_fix (JorgeAEP/JorgeEspejel_MasterThesis), a genome-scale metabolic model of an organism or community that the file does not name: 3 reactions and 2 genes.
The model file names no subsystems; reactions are grouped by the subsystem or pathway that their identifiers have in BiGG, VMH, KEGG or MetaCyc, so a group may be only a fragment of its pathway.

1. Inorganic diphosphatase
   H2O + Diphosphate -> 2 Phosphate + H+  (cytosol)
   Genes: COIDJP_06039

2. Polyphosphate utilization  GDP dependent
   47 GDP + Polyphosphate 50 -> 47 GTP + Inorganic triphosphate  (cytosol)
   Genes: COIDJP_05561

3. Polyphosphate kinase  PolyP synthesis
   47 ATP + Inorganic triphosphate <-> 47 ADP + Polyphosphate 50  (cytosol)
   Genes: COIDJP_05561

Subsystem: Inorganic polyphosphates metabolism